Synthesis and degradation of ketone bodies in Nocardioides sp. (strain BAA-499 / JS614)
Subsystem of Path2Models BMID000000141618, a genome-scale metabolic model of Nocardioides sp. (strain BAA-499 / JS614). It holds 4 reactions and 14 genes.
The model assigns no subsystems; reactions are grouped by the KEGG pathway of their KEGG reaction, so a group may be only a fragment of its pathway. Arrows are two-way because the pipeline did not curate directions.

1. Acetoacetate carboxy-lyase (acetone-forming) (MNXR472_i), EC 4.1.1.4
   H(+) + acetoacetate <=> CO(2) + acetone  (intracellular)
   Genes: Noca_1734

2. succinyl-CoA:acetoacetate CoA-transferase (MNXR3946_i), EC 2.8.3.5
   acetoacetate + succinyl-CoA(5-) <=> acetoacetyl-CoA(4-) + succinate(2-)  (intracellular)
   Genes: Noca_0330 or Noca_0331

3. Acetyl-CoA:acetyl-CoA C-acetyltransferase (MNXR341_i), EC 2.3.1.16, 2.3.1.9
   CoA + acetoacetyl-CoA(4-) <=> 2 acetyl-CoA(4-)  (intracellular)
   Genes: Noca_1371 or Noca_1797 or Noca_1828 or Noca_2734 or Noca_2740 or Noca_2764 or Noca_2847 or Noca_4142 or Noca_4563

4. (S)-3-hydroxy-3-methylglutaryl-CoA acetoacetate-lyase (acetyl-CoA-forming) (MNXR2984_i), EC 4.1.3.4
   acetoacetate + acetyl-CoA(4-) <=> (3S)-3-hydroxy-3-methylglutaryl-CoA(5-)  (intracellular)
   Genes: Noca_0149 or MetaCyc_GH4V_152_MONOMER